Pathway: Metabolic pathways - Chitinimonas koreensis (part 1 of 7)
KEGG pathway cks01100
Organism: Chitinimonas koreensis (Prokaryotes > Bacteria > Betaproteobacteria > Chitinimonas)
The steps and any description are KEGG's general ones. This genome's genes are matched to them by orthology.
Class: Pathway map

[Fatty acid biosynthesis, elongation (module M00083, complete in this genome)]
(1) Acetyl-[acyl-carrier protein] + Malonyl-[acyl-carrier protein] <=> Acetoacetyl-[acp]. Acetyl-[acyl-carrier protein] + Malonyl-[acyl-carrier protein] <=> Acetoacetyl-[acp] + CO2 + Acyl-carrier protein (R04355, EC 2.3.1.179, 2.3.1.41). Catalysed by 3-oxoacyl-[acyl-carrier-protein] synthase I: H9L41_19290; 3-oxoacyl-[acyl-carrier-protein] synthase II: fabF (H9L41_06065), H9L41_19280.
(2) Acetoacetyl-[acp] <=> (3R)-3-Hydroxybutanoyl-[acyl-carrier protein]. (3R)-3-Hydroxybutanoyl-[acyl-carrier protein] + NADP+ <=> Acetoacetyl-[acp] + NADPH + H+ (R04533, EC 1.1.1.100). Catalysed by 3-oxoacyl-[acyl-carrier protein] reductase: fabG (H9L41_05890), fabG (H9L41_06055), H9L41_14230, fabG (H9L41_19285).
(3) (3R)-3-Hydroxybutanoyl-[acyl-carrier protein] <=> But-2-enoyl-[acyl-carrier protein]. (3R)-3-Hydroxybutanoyl-[acyl-carrier protein] <=> But-2-enoyl-[acyl-carrier protein] + H2O (R04428, EC 4.2.1.59). Catalysed by 3-hydroxyacyl-[acyl-carrier-protein] dehydratase: fabZ (H9L41_08510).
(4) But-2-enoyl-[acyl-carrier protein] <=> Butyryl-[acp]. Butyryl-[acp] + NAD+ <=> But-2-enoyl-[acyl-carrier protein] + NADH + H+ (R04429, EC 1.3.1.9). Catalysed by enoyl-[acyl-carrier protein] reductase I: fabI (H9L41_05165). Alternatively: Butyryl-[acp] + NADP+ <=> But-2-enoyl-[acyl-carrier protein] + NADPH + H+ (R04430, EC 1.3.1.10). Catalysed by enoyl-[acyl-carrier protein] reductase I: fabI.
(5) Butyryl-[acp] + Malonyl-[acyl-carrier protein] <=> 3-Oxohexanoyl-[acp]. Butyryl-[acp] + Malonyl-[acyl-carrier protein] <=> 3-Oxohexanoyl-[acp] + CO2 + Acyl-carrier protein (R04952, EC 2.3.1.179, 2.3.1.41). Catalysed by 3-oxoacyl-[acyl-carrier-protein] synthase I: H9L41_19290; 3-oxoacyl-[acyl-carrier-protein] synthase II: fabF, H9L41_19280.
(6) 3-Oxohexanoyl-[acp] <=> (3R)-3-Hydroxyhexanoyl-[acyl-carrier protein]. (3R)-3-Hydroxyhexanoyl-[acyl-carrier protein] + NADP+ <=> 3-Oxohexanoyl-[acp] + NADPH + H+ (R04953, EC 1.1.1.100). Catalysed by 3-oxoacyl-[acyl-carrier protein] reductase: fabG, H9L41_14230.
(7) (3R)-3-Hydroxyhexanoyl-[acyl-carrier protein] <=> trans-Hex-2-enoyl-[acp]. (3R)-3-Hydroxyhexanoyl-[acyl-carrier protein] <=> trans-Hex-2-enoyl-[acp] + H2O (R04954, EC 4.2.1.59). Catalysed by 3-hydroxyacyl-[acyl-carrier-protein] dehydratase: fabZ.
(8) trans-Hex-2-enoyl-[acp] <=> Hexanoyl-[acp]. Hexanoyl-[acp] + NAD+ <=> trans-Hex-2-enoyl-[acp] + NADH + H+ (R04955, EC 1.3.1.9). Catalysed by enoyl-[acyl-carrier protein] reductase I: fabI. Alternatively: Hexanoyl-[acp] + NADP+ <=> trans-Hex-2-enoyl-[acp] + NADPH + H+ (R04956, EC 1.3.1.10). Catalysed by enoyl-[acyl-carrier protein] reductase I: fabI.
(9) Hexanoyl-[acp] + Malonyl-[acyl-carrier protein] <=> 3-Oxooctanoyl-[acp]. Hexanoyl-[acp] + Malonyl-[acyl-carrier protein] <=> 3-Oxooctanoyl-[acp] + CO2 + Acyl-carrier protein (R04957, EC 2.3.1.179, 2.3.1.41). Catalysed by 3-oxoacyl-[acyl-carrier-protein] synthase I: H9L41_19290; 3-oxoacyl-[acyl-carrier-protein] synthase II: fabF, H9L41_19280.
(10) 3-Oxooctanoyl-[acp] <=> (3R)-3-Hydroxyoctanoyl-[acyl-carrier protein]. (3R)-3-Hydroxyoctanoyl-[acyl-carrier protein] + NADP+ <=> 3-Oxooctanoyl-[acp] + NADPH + H+ (R04536, EC 1.1.1.100). Catalysed by 3-oxoacyl-[acyl-carrier protein] reductase: fabG, H9L41_14230.
(11) (3R)-3-Hydroxyoctanoyl-[acyl-carrier protein] <=> trans-Oct-2-enoyl-[acp]. (3R)-3-Hydroxyoctanoyl-[acyl-carrier protein] <=> trans-Oct-2-enoyl-[acp] + H2O (R04537, EC 4.2.1.59). Catalysed by 3-hydroxyacyl-[acyl-carrier-protein] dehydratase: fabZ.
(12) trans-Oct-2-enoyl-[acp] <=> Octanoyl-[acp]. Octanoyl-[acp] + NAD+ <=> trans-Oct-2-enoyl-[acp] + NADH + H+ (R04958, EC 1.3.1.9). Catalysed by enoyl-[acyl-carrier protein] reductase I: fabI. Alternatively: Octanoyl-[acp] + NADP+ <=> trans-Oct-2-enoyl-[acp] + NADPH + H+ (R04959, EC 1.3.1.10). Catalysed by enoyl-[acyl-carrier protein] reductase I: fabI.
(13) Octanoyl-[acp] + Malonyl-[acyl-carrier protein] <=> 3-Oxodecanoyl-[acp]. Octanoyl-[acp] + Malonyl-[acyl-carrier protein] <=> 3-Oxodecanoyl-[acp] + CO2 + Acyl-carrier protein (R04960, EC 2.3.1.179, 2.3.1.41). Catalysed by 3-oxoacyl-[acyl-carrier-protein] synthase I: H9L41_19290; 3-oxoacyl-[acyl-carrier-protein] synthase II: fabF, H9L41_19280.
(14) 3-Oxodecanoyl-[acp] <=> (3R)-3-Hydroxydecanoyl-[acyl-carrier protein]. (3R)-3-Hydroxydecanoyl-[acyl-carrier protein] + NADP+ <=> 3-Oxodecanoyl-[acp] + NADPH (R04534, EC 1.1.1.100). Catalysed by 3-oxoacyl-[acyl-carrier protein] reductase: fabG, H9L41_14230.
(15) (3R)-3-Hydroxydecanoyl-[acyl-carrier protein] <=> trans-Dec-2-enoyl-[acp]. (3R)-3-Hydroxydecanoyl-[acyl-carrier protein] <=> trans-Dec-2-enoyl-[acp] + H2O (R04535, EC 4.2.1.59). Catalysed by 3-hydroxyacyl-[acyl-carrier-protein] dehydratase: fabZ.
(16) trans-Dec-2-enoyl-[acp] <=> Decanoyl-[acp]. Decanoyl-[acp] + NAD+ <=> trans-Dec-2-enoyl-[acp] + NADH + H+ (R04961, EC 1.3.1.9). Catalysed by enoyl-[acyl-carrier protein] reductase I: fabI. Alternatively: Decanoyl-[acp] + NADP+ <=> trans-Dec-2-enoyl-[acp] + NADPH + H+ (R04962, EC 1.3.1.10). Catalysed by enoyl-[acyl-carrier protein] reductase I: fabI.
(17) Decanoyl-[acp] + Malonyl-[acyl-carrier protein] <=> 3-Oxododecanoyl-[acp]. Decanoyl-[acp] + Malonyl-[acyl-carrier protein] <=> 3-Oxododecanoyl-[acp] + CO2 + Acyl-carrier protein (R04963, EC 2.3.1.179, 2.3.1.41). Catalysed by 3-oxoacyl-[acyl-carrier-protein] synthase I: H9L41_19290; 3-oxoacyl-[acyl-carrier-protein] synthase II: fabF, H9L41_19280.
(18) 3-Oxododecanoyl-[acp] <=> (3R)-3-Hydroxydodecanoyl-[acyl-carrier protein]. (3R)-3-Hydroxydodecanoyl-[acyl-carrier protein] + NADP+ <=> 3-Oxododecanoyl-[acp] + NADPH + H+ (R04964, EC 1.1.1.100). Catalysed by 3-oxoacyl-[acyl-carrier protein] reductase: fabG, H9L41_14230.
(19) (3R)-3-Hydroxydodecanoyl-[acyl-carrier protein] <=> trans-Dodec-2-enoyl-[acp]. (3R)-3-Hydroxydodecanoyl-[acyl-carrier protein] <=> trans-Dodec-2-enoyl-[acp] + H2O (R04965, EC 4.2.1.59). Catalysed by 3-hydroxyacyl-[acyl-carrier-protein] dehydratase: fabZ.
(20) trans-Dodec-2-enoyl-[acp] <=> Dodecanoyl-[acyl-carrier protein]. Dodecanoyl-[acyl-carrier protein] + NAD+ <=> trans-Dodec-2-enoyl-[acp] + NADH + H+ (R04724, EC 1.3.1.9). Catalysed by enoyl-[acyl-carrier protein] reductase I: fabI. Alternatively: Dodecanoyl-[acyl-carrier protein] + NADP+ <=> trans-Dodec-2-enoyl-[acp] + NADPH + H+ (R04725, EC 1.3.1.10). Catalysed by enoyl-[acyl-carrier protein] reductase I: fabI.
(21) Dodecanoyl-[acyl-carrier protein] + Malonyl-[acyl-carrier protein] <=> 3-Oxotetradecanoyl-[acp]. Dodecanoyl-[acyl-carrier protein] + Malonyl-[acyl-carrier protein] <=> 3-Oxotetradecanoyl-[acp] + CO2 + Acyl-carrier protein (R04726, EC 2.3.1.179, 2.3.1.41). Catalysed by 3-oxoacyl-[acyl-carrier-protein] synthase I: H9L41_19290; 3-oxoacyl-[acyl-carrier-protein] synthase II: fabF, H9L41_19280.
(22) 3-Oxotetradecanoyl-[acp] <=> (3R)-3-Hydroxytetradecanoyl-[acyl-carrier protein]. (3R)-3-Hydroxytetradecanoyl-[acyl-carrier protein] + NADP+ <=> 3-Oxotetradecanoyl-[acp] + NADPH + H+ (R04566, EC 1.1.1.100). Catalysed by 3-oxoacyl-[acyl-carrier protein] reductase: fabG, H9L41_14230.
(23) (3R)-3-Hydroxytetradecanoyl-[acyl-carrier protein] <=> trans-Tetradec-2-enoyl-[acp]. (3R)-3-Hydroxytetradecanoyl-[acyl-carrier protein] <=> trans-Tetradec-2-enoyl-[acp] + H2O (R04568, EC 4.2.1.59). Catalysed by 3-hydroxyacyl-[acyl-carrier-protein] dehydratase: fabZ.
(24) trans-Tetradec-2-enoyl-[acp] <=> Tetradecanoyl-[acp]. Tetradecanoyl-[acp] + NAD+ <=> trans-Tetradec-2-enoyl-[acp] + NADH + H+ (R04966, EC 1.3.1.9). Catalysed by enoyl-[acyl-carrier protein] reductase I: fabI. Alternatively: Tetradecanoyl-[acp] + NADP+ <=> trans-Tetradec-2-enoyl-[acp] + NADPH + H+ (R04967, EC 1.3.1.10). Catalysed by enoyl-[acyl-carrier protein] reductase I: fabI.
(25) Tetradecanoyl-[acp] + Malonyl-[acyl-carrier protein] <=> 3-Oxohexadecanoyl-[acp]. Tetradecanoyl-[acp] + Malonyl-[acyl-carrier protein] <=> 3-Oxohexadecanoyl-[acp] + CO2 + Acyl-carrier protein (R04968, EC 2.3.1.179, 2.3.1.41). Catalysed by 3-oxoacyl-[acyl-carrier-protein] synthase I: H9L41_19290; 3-oxoacyl-[acyl-carrier-protein] synthase II: fabF, H9L41_19280.
(26) 3-Oxohexadecanoyl-[acp] <=> (3R)-3-Hydroxypalmitoyl-[acyl-carrier protein]. (3R)-3-Hydroxypalmitoyl-[acyl-carrier protein] + NADP+ <=> 3-Oxohexadecanoyl-[acp] + NADPH + H+ (R04543, EC 1.1.1.100). Catalysed by 3-oxoacyl-[acyl-carrier protein] reductase: fabG, H9L41_14230.
(27) (3R)-3-Hydroxypalmitoyl-[acyl-carrier protein] <=> trans-Hexadec-2-enoyl-[acp]. (3R)-3-Hydroxypalmitoyl-[acyl-carrier protein] <=> trans-Hexadec-2-enoyl-[acp] + H2O (R04544, EC 4.2.1.59). Catalysed by 3-hydroxyacyl-[acyl-carrier-protein] dehydratase: fabZ.
(28) trans-Hexadec-2-enoyl-[acp] <=> Hexadecanoyl-[acp]. Hexadecanoyl-[acp] + NAD+ <=> trans-Hexadec-2-enoyl-[acp] + NADH + H+ (R04969, EC 1.3.1.9). Catalysed by enoyl-[acyl-carrier protein] reductase I: fabI. Alternatively: Hexadecanoyl-[acp] + NADP+ <=> trans-Hexadec-2-enoyl-[acp] + NADPH + H+ (R04970, EC 1.3.1.10). Catalysed by enoyl-[acyl-carrier protein] reductase I: fabI.

[beta-Oxidation (module M00087, complete in this genome)]
(1) Palmitoyl-CoA <=> trans-Hexadec-2-enoyl-CoA. Palmitoyl-CoA + FAD <=> trans-Hexadec-2-enoyl-CoA + FADH2 (R01279, EC 1.3.8.7, 1.3.8.8). Catalysed by acyl-CoA dehydrogenase: H9L41_23010; long-chain-acyl-CoA dehydrogenase: H9L41_19065.
(2) trans-Hexadec-2-enoyl-CoA <=> (S)-3-Hydroxyhexadecanoyl-CoA. (S)-3-Hydroxyhexadecanoyl-CoA <=> trans-Hexadec-2-enoyl-CoA + H2O (R04738, EC 4.2.1.17). Catalysed by 3-hydroxyacyl-CoA dehydrogenase / enoyl-CoA hydratase / 3-hydroxybutyryl-CoA epimerase: H9L41_19050.
(3) (S)-3-Hydroxyhexadecanoyl-CoA <=> 3-Oxopalmitoyl-CoA. (S)-3-Hydroxyhexadecanoyl-CoA + NAD+ <=> 3-Oxopalmitoyl-CoA + NADH + H+ (R04737, EC 1.1.1.35). Catalysed by 3-hydroxyacyl-CoA dehydrogenase / enoyl-CoA hydratase / 3-hydroxybutyryl-CoA epimerase: H9L41_19050.
(4) 3-Oxopalmitoyl-CoA <=> Tetradecanoyl-CoA + Acetyl-CoA. Tetradecanoyl-CoA + Acetyl-CoA <=> CoA + 3-Oxopalmitoyl-CoA (R03991, EC 2.3.1.16). Catalysed by acetyl-CoA acyltransferase: H9L41_16355.
(5) Tetradecanoyl-CoA <=> trans-Tetradec-2-enoyl-CoA. Tetradecanoyl-CoA + FAD <=> trans-Tetradec-2-enoyl-CoA + FADH2 (R03990, EC 1.3.8.7, 1.3.8.8). Catalysed by acyl-CoA dehydrogenase: H9L41_23010; long-chain-acyl-CoA dehydrogenase: H9L41_19065.
(6) trans-Tetradec-2-enoyl-CoA <=> (S)-3-Hydroxytetradecanoyl-CoA. (S)-3-Hydroxytetradecanoyl-CoA <=> trans-Tetradec-2-enoyl-CoA + H2O (R04740, EC 4.2.1.17). Catalysed by 3-hydroxyacyl-CoA dehydrogenase / enoyl-CoA hydratase / 3-hydroxybutyryl-CoA epimerase: H9L41_19050.
(7) (S)-3-Hydroxytetradecanoyl-CoA <=> 3-Oxotetradecanoyl-CoA. (S)-3-Hydroxytetradecanoyl-CoA + NAD+ <=> 3-Oxotetradecanoyl-CoA + NADH (R04739, EC 1.1.1.35). Catalysed by 3-hydroxyacyl-CoA dehydrogenase / enoyl-CoA hydratase / 3-hydroxybutyryl-CoA epimerase: H9L41_19050.
(8) 3-Oxotetradecanoyl-CoA <=> Lauroyl-CoA + Acetyl-CoA. Lauroyl-CoA + Acetyl-CoA <=> CoA + 3-Oxotetradecanoyl-CoA (R03858, EC 2.3.1.16). Catalysed by acetyl-CoA acyltransferase: H9L41_16355.
(9) Lauroyl-CoA <=> 2-trans-Dodecenoyl-CoA. Lauroyl-CoA + FAD <=> 2-trans-Dodecenoyl-CoA + FADH2 (R03857, EC 1.3.8.7, 1.3.8.8). Catalysed by acyl-CoA dehydrogenase: H9L41_23010; long-chain-acyl-CoA dehydrogenase: H9L41_19065.
(10) 2-trans-Dodecenoyl-CoA <=> (S)-3-Hydroxydodecanoyl-CoA. (S)-3-Hydroxydodecanoyl-CoA <=> 2-trans-Dodecenoyl-CoA + H2O (R04170, EC 4.2.1.17). Catalysed by 3-hydroxyacyl-CoA dehydrogenase / enoyl-CoA hydratase / 3-hydroxybutyryl-CoA epimerase: H9L41_19050.
(11) (S)-3-Hydroxydodecanoyl-CoA <=> 3-Oxododecanoyl-CoA. (S)-3-Hydroxydodecanoyl-CoA + NAD+ <=> 3-Oxododecanoyl-CoA + NADH + H+ (R04741, EC 1.1.1.35). Catalysed by 3-hydroxyacyl-CoA dehydrogenase / enoyl-CoA hydratase / 3-hydroxybutyryl-CoA epimerase: H9L41_19050.
(12) 3-Oxododecanoyl-CoA <=> Decanoyl-CoA + Acetyl-CoA. Decanoyl-CoA + Acetyl-CoA <=> CoA + 3-Oxododecanoyl-CoA (R04742, EC 2.3.1.16). Catalysed by acetyl-CoA acyltransferase: H9L41_16355.
(13) Decanoyl-CoA <=> trans-Dec-2-enoyl-CoA. Decanoyl-CoA + FAD <=> trans-Dec-2-enoyl-CoA + FADH2 (R04754, EC 1.3.8.7, 1.3.8.8). Catalysed by acyl-CoA dehydrogenase: H9L41_23010; long-chain-acyl-CoA dehydrogenase: H9L41_19065.
(14) trans-Dec-2-enoyl-CoA <=> (S)-Hydroxydecanoyl-CoA. (S)-Hydroxydecanoyl-CoA <=> trans-Dec-2-enoyl-CoA + H2O (R04744, EC 4.2.1.17). Catalysed by 3-hydroxyacyl-CoA dehydrogenase / enoyl-CoA hydratase / 3-hydroxybutyryl-CoA epimerase: H9L41_19050.
(15) (S)-Hydroxydecanoyl-CoA <=> 3-Oxodecanoyl-CoA. Reaction R04743. No gene is listed for this step.
(16) 3-Oxodecanoyl-CoA <=> Octanoyl-CoA + Acetyl-CoA. Octanoyl-CoA + Acetyl-CoA <=> CoA + 3-Oxodecanoyl-CoA (R03778, EC 2.3.1.16). Catalysed by acetyl-CoA acyltransferase: H9L41_16355.
(17) Octanoyl-CoA <=> trans-Oct-2-enoyl-CoA. Octanoyl-CoA + FAD <=> trans-Oct-2-enoyl-CoA + FADH2 (R03777, EC 1.3.8.7, 1.3.8.8). Catalysed by acyl-CoA dehydrogenase: H9L41_23010; long-chain-acyl-CoA dehydrogenase: H9L41_19065.
(18) trans-Oct-2-enoyl-CoA <=> (S)-3-Hydroxyoctanoyl-CoA. (S)-3-Hydroxyoctanoyl-CoA <=> trans-Oct-2-enoyl-CoA + H2O (R04746, EC 4.2.1.17). Catalysed by 3-hydroxyacyl-CoA dehydrogenase / enoyl-CoA hydratase / 3-hydroxybutyryl-CoA epimerase: H9L41_19050.
(19) (S)-3-Hydroxyoctanoyl-CoA <=> 3-Oxooctanoyl-CoA. (S)-3-Hydroxyoctanoyl-CoA + NAD+ <=> 3-Oxooctanoyl-CoA + NADH + H+ (R04745, EC 1.1.1.35). Catalysed by 3-hydroxyacyl-CoA dehydrogenase / enoyl-CoA hydratase / 3-hydroxybutyryl-CoA epimerase: H9L41_19050.
(20) 3-Oxooctanoyl-CoA <=> Hexanoyl-CoA + Acetyl-CoA. Hexanoyl-CoA + Acetyl-CoA <=> CoA + 3-Oxooctanoyl-CoA (R04747, EC 2.3.1.16). Catalysed by acetyl-CoA acyltransferase: H9L41_16355.
(21) Hexanoyl-CoA <=> trans-Hex-2-enoyl-CoA. Hexanoyl-CoA + FAD <=> trans-Hex-2-enoyl-CoA + FADH2 (R04751, EC 1.3.8.1, 1.3.8.7, 1.3.8.8). Catalysed by butyryl-CoA dehydrogenase: H9L41_19220; acyl-CoA dehydrogenase: H9L41_23010; long-chain-acyl-CoA dehydrogenase: H9L41_19065.
(22) trans-Hex-2-enoyl-CoA <=> (S)-Hydroxyhexanoyl-CoA. (S)-Hydroxyhexanoyl-CoA <=> trans-Hex-2-enoyl-CoA + H2O (R04749, EC 4.2.1.17). Catalysed by 3-hydroxyacyl-CoA dehydrogenase / enoyl-CoA hydratase / 3-hydroxybutyryl-CoA epimerase: H9L41_19050.
(23) (S)-Hydroxyhexanoyl-CoA <=> 3-Oxohexanoyl-CoA. (S)-Hydroxyhexanoyl-CoA + NAD+ <=> 3-Oxohexanoyl-CoA + NADH + H+ (R04748, EC 1.1.1.35). Catalysed by 3-hydroxyacyl-CoA dehydrogenase / enoyl-CoA hydratase / 3-hydroxybutyryl-CoA epimerase: H9L41_19050.
(24) 3-Oxohexanoyl-CoA <=> Butanoyl-CoA + Acetyl-CoA. Acetyl-CoA + Butanoyl-CoA <=> CoA + 3-Oxohexanoyl-CoA (R01177, EC 2.3.1.16, 2.3.1.9). Catalysed by acetyl-CoA C-acetyltransferase: H9L41_15070, H9L41_19055, H9L41_19205, H9L41_24065; acetyl-CoA acyltransferase: H9L41_16355.
(25) Butanoyl-CoA <=> Crotonoyl-CoA. Butanoyl-CoA + FAD <=> FADH2 + Crotonoyl-CoA (R01175, EC 1.3.8.1, 1.3.8.7). Catalysed by butyryl-CoA dehydrogenase: H9L41_19220; acyl-CoA dehydrogenase: H9L41_23010.
(26) Crotonoyl-CoA <=> (S)-3-Hydroxybutanoyl-CoA. (S)-3-Hydroxybutanoyl-CoA <=> Crotonoyl-CoA + H2O (R03026, EC 4.2.1.17). Catalysed by 3-hydroxyacyl-CoA dehydrogenase / enoyl-CoA hydratase / 3-hydroxybutyryl-CoA epimerase: H9L41_19050.
(27) (S)-3-Hydroxybutanoyl-CoA <=> Acetoacetyl-CoA. (S)-3-Hydroxybutanoyl-CoA + NAD+ <=> Acetoacetyl-CoA + NADH + H+ (R01975, EC 1.1.1.35). Catalysed by 3-hydroxyacyl-CoA dehydrogenase / enoyl-CoA hydratase / 3-hydroxybutyryl-CoA epimerase: H9L41_19050.
(28) Acetoacetyl-CoA <=> Acetyl-CoA. 2 Acetyl-CoA <=> CoA + Acetoacetyl-CoA (R00238, EC 2.3.1.16, 2.3.1.9). Catalysed by acetyl-CoA C-acetyltransferase: H9L41_15070, H9L41_19055, H9L41_19205, H9L41_24065; acetyl-CoA acyltransferase: H9L41_16355.

[De novo purine biosynthesis, PRPP + glutamine => IMP (module M00048, complete in this genome)]
(1) 5-Phospho-alpha-D-ribose 1-diphosphate + L-Glutamine <=> 5-Phosphoribosylamine. 5-Phosphoribosylamine + Diphosphate + L-Glutamate <=> L-Glutamine + 5-Phospho-alpha-D-ribose 1-diphosphate + H2O (R01072, EC 2.4.2.14). Catalysed by amidophosphoribosyltransferase: purF (H9L41_13685).
(2) 5-Phosphoribosylamine <=> 5'-Phosphoribosylglycinamide. ATP + 5-Phosphoribosylamine + Glycine <=> ADP + Orthophosphate + 5'-Phosphoribosylglycinamide (R04144, EC 6.3.4.13). Catalysed by phosphoribosylamine---glycine ligase: purD (H9L41_00125).
(3) 5'-Phosphoribosylglycinamide <=> 5'-Phosphoribosyl-N-formylglycinamide. 10-Formyltetrahydrofolate + 5'-Phosphoribosylglycinamide <=> Tetrahydrofolate + 5'-Phosphoribosyl-N-formylglycinamide (R04325, EC 2.1.2.2). Catalysed by phosphoribosylglycinamide formyltransferase 1: H9L41_21210.
(4) 5'-Phosphoribosyl-N-formylglycinamide <=> 2-(Formamido)-N1-(5'-phosphoribosyl)acetamidine. ATP + 5'-Phosphoribosyl-N-formylglycinamide + L-Glutamine + H2O <=> ADP + Orthophosphate + 2-(Formamido)-N1-(5'-phosphoribosyl)acetamidine + L-Glutamate (R04463, EC 6.3.5.3). Catalysed by phosphoribosylformylglycinamidine synthase: purL (H9L41_05400).
(5) 2-(Formamido)-N1-(5'-phosphoribosyl)acetamidine <=> Aminoimidazole ribotide. ATP + 2-(Formamido)-N1-(5'-phosphoribosyl)acetamidine <=> ADP + Orthophosphate + Aminoimidazole ribotide (R04208, EC 6.3.3.1). Catalysed by phosphoribosylformylglycinamidine cyclo-ligase: purM (H9L41_21205).
(6) Aminoimidazole ribotide <=> 5-Carboxyamino-1-(5-phospho-D-ribosyl)imidazole. ATP + Aminoimidazole ribotide + HCO3- <=> ADP + Orthophosphate + 5-Carboxyamino-1-(5-phospho-D-ribosyl)imidazole (R07404, EC 6.3.4.18). Catalysed by 5-(carboxyamino)imidazole ribonucleotide synthase: H9L41_22735.
(7) 5-Carboxyamino-1-(5-phospho-D-ribosyl)imidazole <=> 1-(5-Phospho-D-ribosyl)-5-amino-4-imidazolecarboxylate (R07405, EC 5.4.99.18). Catalysed by 5-(carboxyamino)imidazole ribonucleotide mutase: purE (H9L41_22740).
(8) 1-(5-Phospho-D-ribosyl)-5-amino-4-imidazolecarboxylate <=> 1-(5'-Phosphoribosyl)-5-amino-4-(N-succinocarboxamide)-imidazole. ATP + 1-(5-Phospho-D-ribosyl)-5-amino-4-imidazolecarboxylate + L-Aspartate <=> ADP + Orthophosphate + 1-(5'-Phosphoribosyl)-5-amino-4-(N-succinocarboxamide)-imidazole (R04591, EC 6.3.2.6). Catalysed by phosphoribosylaminoimidazole-succinocarboxamide synthase: H9L41_22730.
(9) 1-(5'-Phosphoribosyl)-5-amino-4-(N-succinocarboxamide)-imidazole <=> 1-(5'-Phosphoribosyl)-5-amino-4-imidazolecarboxamide. 1-(5'-Phosphoribosyl)-5-amino-4-(N-succinocarboxamide)-imidazole <=> Fumarate + 1-(5'-Phosphoribosyl)-5-amino-4-imidazolecarboxamide (R04559, EC 4.3.2.2). Catalysed by adenylosuccinate lyase: purB (H9L41_19945).
(10) 1-(5'-Phosphoribosyl)-5-amino-4-imidazolecarboxamide <=> 1-(5'-Phosphoribosyl)-5-formamido-4-imidazolecarboxamide. 10-Formyltetrahydrofolate + 1-(5'-Phosphoribosyl)-5-amino-4-imidazolecarboxamide <=> Tetrahydrofolate + 1-(5'-Phosphoribosyl)-5-formamido-4-imidazolecarboxamide (R04560, EC 2.1.2.3). Catalysed by phosphoribosylaminoimidazolecarboxamide formyltransferase / IMP cyclohydrolase: purH (H9L41_00130).
(11) 1-(5'-Phosphoribosyl)-5-formamido-4-imidazolecarboxamide <=> IMP. IMP + H2O <=> 1-(5'-Phosphoribosyl)-5-formamido-4-imidazolecarboxamide (R01127, EC 3.5.4.10). Catalysed by phosphoribosylaminoimidazolecarboxamide formyltransferase / IMP cyclohydrolase: purH.

[Glycolysis (Embden-Meyerhof pathway), glucose => pyruvate (module M00001, complete in this genome)]
(1) alpha-D-Glucose <=> alpha-D-Glucose 6-phosphate. ATP + alpha-D-Glucose <=> ADP + alpha-D-Glucose 6-phosphate (R01786, EC 2.7.1.2). Catalysed by glucokinase: H9L41_09565.
(2) alpha-D-Glucose 6-phosphate <=> D-Fructose 6-phosphate (R13199, EC 5.3.1.9). Catalysed by glucose-6-phosphate isomerase: pgi (H9L41_09555).
(3) D-Fructose 6-phosphate <=> D-Fructose 1,6-bisphosphate. ATP + D-Fructose 6-phosphate <=> ADP + D-Fructose 1,6-bisphosphate (R00756, EC 2.7.1.11). Catalysed by ATP-dependent phosphofructokinase / diphosphate-dependent phosphofructokinase: H9L41_18870.
(4) D-Fructose 1,6-bisphosphate <=> Glycerone phosphate + D-Glyceraldehyde 3-phosphate (R01068, EC 4.1.2.13). Catalysed by fructose-bisphosphate aldolase, class II: H9L41_23350.
(5) Glycerone phosphate <=> D-Glyceraldehyde 3-phosphate. D-Glyceraldehyde 3-phosphate <=> Glycerone phosphate (R01015, EC 5.3.1.1). Catalysed by triosephosphate isomerase (TIM): H9L41_04185, H9L41_07445.
(6) D-Glyceraldehyde 3-phosphate <=> 3-Phospho-D-glyceroyl phosphate. D-Glyceraldehyde 3-phosphate + Orthophosphate + NAD+ <=> 3-Phospho-D-glyceroyl phosphate + NADH + H+ (R01061, EC 1.2.1.12). Catalysed by glyceraldehyde 3-phosphate dehydrogenase (phosphorylating): gap (H9L41_09635), gap (H9L41_23365).
(7) 3-Phospho-D-glyceroyl phosphate <=> 3-Phospho-D-glycerate. ATP + 3-Phospho-D-glycerate <=> ADP + 3-Phospho-D-glyceroyl phosphate (R01512, EC 2.7.2.3). Catalysed by phosphoglycerate kinase: H9L41_23360.
(8) 3-Phospho-D-glycerate <=> 2-Phospho-D-glycerate. 2-Phospho-D-glycerate <=> 3-Phospho-D-glycerate (R01518, EC 5.4.2.12). Catalysed by 2,3-bisphosphoglycerate-independent phosphoglycerate mutase: H9L41_06665.
(9) 2-Phospho-D-glycerate <=> Phosphoenolpyruvate. 2-Phospho-D-glycerate <=> Phosphoenolpyruvate + H2O (R00658, EC 4.2.1.11). Catalysed by enolase 1/2/3: eno (H9L41_11300).
(10) Phosphoenolpyruvate <=> Pyruvate. ATP + Pyruvate <=> ADP + Phosphoenolpyruvate (R00200, EC 2.7.1.40). Catalysed by pyruvate kinase: pyk (H9L41_09205), pyk (H9L41_09515).

[Pimeloyl-ACP biosynthesis, BioC-BioH pathway, malonyl-ACP => pimeloyl-ACP (module M00572, complete in this genome)]
(1) Malonyl-[acyl-carrier protein] <=> Malonyl-[acp] methyl ester. S-Adenosyl-L-methionine + Malonyl-[acyl-carrier protein] <=> S-Adenosyl-L-homocysteine + Malonyl-[acp] methyl ester (R09543, EC 2.1.1.197). Catalysed by malonyl-CoA O-methyltransferase: bioC (H9L41_20140).
(2) Malonyl-[acp] methyl ester <=> 3-Ketoglutaryl-[acp] methyl ester. Malonyl-[acp] methyl ester + Malonyl-[acyl-carrier protein] <=> 3-Ketoglutaryl-[acp] methyl ester + CO2 + Acyl-carrier protein (R10115, EC 2.3.1.179, 2.3.1.41). Catalysed by 3-oxoacyl-[acyl-carrier-protein] synthase I: H9L41_19290; 3-oxoacyl-[acyl-carrier-protein] synthase II: fabF, H9L41_19280.
(3) 3-Ketoglutaryl-[acp] methyl ester <=> 3-Hydroxyglutaryl-[acp] methyl ester. 3-Ketoglutaryl-[acp] methyl ester + NADPH + H+ <=> 3-Hydroxyglutaryl-[acp] methyl ester + NADP+ (R10116, EC 1.1.1.100). Catalysed by 3-oxoacyl-[acyl-carrier protein] reductase: fabG, H9L41_14230.
(4) 3-Hydroxyglutaryl-[acp] methyl ester <=> Enoylglutaryl-[acp] methyl ester. 3-Hydroxyglutaryl-[acp] methyl ester <=> Enoylglutaryl-[acp] methyl ester + H2O (R10117, EC 4.2.1.59). Catalysed by 3-hydroxyacyl-[acyl-carrier-protein] dehydratase: fabZ.
(5) Enoylglutaryl-[acp] methyl ester <=> Glutaryl-[acp] methyl ester. Enoylglutaryl-[acp] methyl ester + NADPH + H+ <=> Glutaryl-[acp] methyl ester + NADP+ (R10118, EC 1.3.1.10). Catalysed by enoyl-[acyl-carrier protein] reductase I: fabI.
(6) Glutaryl-[acp] methyl ester <=> 3-Ketopimeloyl-[acp] methyl ester. Glutaryl-[acp] methyl ester + Malonyl-[acyl-carrier protein] <=> 3-Ketopimeloyl-[acp] methyl ester + CO2 + Acyl-carrier protein (R10119, EC 2.3.1.179, 2.3.1.41). Catalysed by 3-oxoacyl-[acyl-carrier-protein] synthase I: H9L41_19290; 3-oxoacyl-[acyl-carrier-protein] synthase II: fabF, H9L41_19280.
(7) 3-Ketopimeloyl-[acp] methyl ester <=> 3-Hydroxypimeloyl-[acp] methyl ester. 3-Ketopimeloyl-[acp] methyl ester + NADPH + H+ <=> 3-Hydroxypimeloyl-[acp] methyl ester + NADP+ (R10120, EC 1.1.1.100). Catalysed by 3-oxoacyl-[acyl-carrier protein] reductase: fabG, H9L41_14230.
(8) 3-Hydroxypimeloyl-[acp] methyl ester <=> Enoylpimeloyl-[acp] methyl ester. 3-Hydroxypimeloyl-[acp] methyl ester <=> Enoylpimeloyl-[acp] methyl ester + H2O (R10121, EC 4.2.1.59). Catalysed by 3-hydroxyacyl-[acyl-carrier-protein] dehydratase: fabZ.
(9) Enoylpimeloyl-[acp] methyl ester <=> Pimeloyl-[acyl-carrier protein] methyl ester. Enoylpimeloyl-[acp] methyl ester + NADPH + H+ <=> Pimeloyl-[acyl-carrier protein] methyl ester + NADP+ (R10122, EC 1.3.1.10). Catalysed by enoyl-[acyl-carrier protein] reductase I: fabI.
(10) Pimeloyl-[acyl-carrier protein] methyl ester <=> Pimeloyl-[acyl-carrier protein]. Pimeloyl-[acyl-carrier protein] methyl ester + H2O <=> Pimeloyl-[acyl-carrier protein] + Methanol (R09725, EC 3.1.1.85). Catalysed by pimeloyl-[acyl-carrier protein] methyl ester esterase: bioH (H9L41_02720).

[Ubiquinone biosynthesis, prokaryotes, chorismate (+ polyprenyl-PP) => ubiquinol (module M00117, complete in this genome)]
(1) Chorismate <=> 4-Hydroxybenzoate. 4-Hydroxybenzoate + Pyruvate <=> Chorismate (R01302, EC 4.1.3.40). Catalysed by chorismate lyase: H9L41_17590.
(2) 4-Hydroxybenzoate + all-trans-Polyprenyl diphosphate <=> 4-Hydroxy-3-polyprenylbenzoate. all-trans-Polyprenyl diphosphate + 4-Hydroxybenzoate <=> 4-Hydroxy-3-polyprenylbenzoate + Diphosphate (R05000, EC 2.5.1.39). Catalysed by 4-hydroxybenzoate polyprenyltransferase: ubiA (H9L41_17595).
(3) 4-Hydroxy-3-polyprenylbenzoate <=> 2-Polyprenylphenol. 2-Polyprenylphenol + CO2 <=> 4-Hydroxy-3-polyprenylbenzoate (R04985, EC 4.1.1.98). Catalysed by 4-hydroxy-3-polyprenylbenzoate decarboxylase: ubiD (H9L41_05985); flavin prenyltransferase: H9L41_02080.
(4) 2-Polyprenylphenol <=> 2-Polyprenyl-6-hydroxyphenol. 2-Polyprenylphenol + NADPH + H+ + Oxygen <=> 2-Polyprenyl-6-hydroxyphenol + NADP+ + H2O (R08768, EC 1.14.13.240). Catalysed by 2-polyprenylphenol 6-hydroxylase: H9L41_20725.
(5) 2-Polyprenyl-6-hydroxyphenol <=> 2-Polyprenyl-6-methoxyphenol. 2-Polyprenyl-6-hydroxyphenol + S-Adenosyl-L-methionine <=> 2-Polyprenyl-6-methoxyphenol + S-Adenosyl-L-homocysteine (R08769, EC 2.1.1.222). Catalysed by 2-polyprenyl-6-hydroxyphenyl methylase / 3-demethylubiquinone-9 3-methyltransferase: ubiG (H9L41_11535), ubiG (H9L41_22070).
(6) 2-Polyprenyl-6-methoxyphenol <=> 2-Methoxy-6-all-trans-polyprenyl-1,4-benzoquinol. 2-Polyprenyl-6-methoxyphenol + Oxygen <=> 2-Methoxy-6-all-trans-polyprenyl-1,4-benzoquinol + H2O (R12658, EC 1.14.13.-). Catalysed by 2-octaprenyl-6-methoxyphenol hydroxylase: H9L41_20730.
(7) 2-Methoxy-6-all-trans-polyprenyl-1,4-benzoquinol <=> 5-Methoxy-2-methyl-3-(all-trans-polyprenyl)benzene-1,4-diol. S-Adenosyl-L-methionine + 2-Methoxy-6-all-trans-polyprenyl-1,4-benzoquinol <=> S-Adenosyl-L-homocysteine + 5-Methoxy-2-methyl-3-(all-trans-polyprenyl)benzene-1,4-diol (R09737, EC 2.1.1.201). Catalysed by demethylmenaquinone methyltransferase / 2-methoxy-6-polyprenyl-1,4-benzoquinol methylase: ubiE (H9L41_20925).
(8) 5-Methoxy-2-methyl-3-(all-trans-polyprenyl)benzene-1,4-diol <=> 3-Demethylubiquinol. 5-Methoxy-2-methyl-3-(all-trans-polyprenyl)benzene-1,4-diol + Reduced acceptor + Oxygen <=> 3-Demethylubiquinol + Acceptor + H2O (R12067, EC 1.14.99.60). Catalysed by 3-demethoxyubiquinol 3-hydroxylase: coq7 (H9L41_18715).
(9) 3-Demethylubiquinol <=> Ubiquinol. S-Adenosyl-L-methionine + 3-Demethylubiquinol <=> S-Adenosyl-L-homocysteine + Ubiquinol (R12657, EC 2.1.1.64). Catalysed by 2-polyprenyl-6-hydroxyphenyl methylase / 3-demethylubiquinone-9 3-methyltransferase: ubiG.

[Deoxyribonucleotide biosynthesis, ADP/GDP/CDP/UDP => dATP/dGTP/dCTP/dUTP (module M00053, complete in this genome)]
(1) ADP <=> dADP. dADP + Thioredoxin disulfide + H2O <=> Thioredoxin + ADP (R02017, EC 1.17.4.1). Catalysed by ribonucleoside-diphosphate reductase alpha chain: H9L41_14620; ribonucleoside-diphosphate reductase beta chain: H9L41_14615.
(2) dADP <=> dATP. ATP + dADP <=> ADP + dATP (R01137, EC 2.7.4.6). Catalysed by nucleoside-diphosphate kinase: ndk (H9L41_17340).
(3) New starting compound: GDP <=> dGDP. dGDP + Thioredoxin disulfide + H2O <=> GDP + Thioredoxin (R02019, EC 1.17.4.1). Catalysed by ribonucleoside-diphosphate reductase alpha chain: H9L41_14620; ribonucleoside-diphosphate reductase beta chain: H9L41_14615.
(4) dGDP <=> dGTP. ATP + dGDP <=> ADP + dGTP (R01857, EC 2.7.4.6). Catalysed by nucleoside-diphosphate kinase: ndk.
(5) New starting compound: CDP <=> dCDP. dCDP + Thioredoxin disulfide + H2O <=> Thioredoxin + CDP (R02024, EC 1.17.4.1). Catalysed by ribonucleoside-diphosphate reductase alpha chain: H9L41_14620; ribonucleoside-diphosphate reductase beta chain: H9L41_14615.
(6) dCDP <=> dCTP. ATP + dCDP <=> ADP + dCTP (R02326, EC 2.7.4.6). Catalysed by nucleoside-diphosphate kinase: ndk.
(7) New starting compound: UDP <=> dUDP. dUDP + Thioredoxin disulfide + H2O <=> Thioredoxin + UDP (R02018, EC 1.17.4.1). Catalysed by ribonucleoside-diphosphate reductase alpha chain: H9L41_14620; ribonucleoside-diphosphate reductase beta chain: H9L41_14615.
(8) dUDP <=> dUTP. ATP + dUDP <=> ADP + dUTP (R02331, EC 2.7.4.6). Catalysed by nucleoside-diphosphate kinase: ndk.

[Ubiquinone biosynthesis, O2-independent, prokaryotes, chorismate (+ polyprenyl-PP) => ubiquinol (module M00989, complete in this genome)]
(1) Chorismate <=> 4-Hydroxybenzoate. Reaction R01302 (H9L41_17590), as in step 1 of module M00117.
(2) 4-Hydroxybenzoate + all-trans-Polyprenyl diphosphate <=> 4-Hydroxy-3-polyprenylbenzoate. Reaction R05000 (ubiA), as in step 2 of module M00117.
(3) 4-Hydroxy-3-polyprenylbenzoate <=> 2-Polyprenylphenol. Reaction R04985 (ubiD, H9L41_02080), as in step 3 of module M00117.
(4) 2-Polyprenylphenol <=> 2-Polyprenyl-6-hydroxyphenol. 2-Polyprenylphenol + Prephenate + Acceptor <=> 2-Polyprenyl-6-hydroxyphenol + Phenylpyruvate + CO2 + Reduced acceptor (R13439, EC 1.97.1.15). Catalysed by 2-(all-trans-polyprenyl)phenol 6-hydroxylase (prephenate) UbiU: H9L41_14775; 2-(all-trans-polyprenyl)phenol 6-hydroxylase (prephenate) UbiV: H9L41_14770.
(5) 2-Polyprenyl-6-hydroxyphenol <=> 2-Polyprenyl-6-methoxyphenol. Reaction R08769 (ubiG), as in step 5 of module M00117.
